A KEGG organism pathway
Organism: Carnobacterium maltaromaticum (Prokaryotes > Bacteria > Bacilli > Carnobacterium)
Genes are placed on KEGG's reference pathway by orthology. The organism may not use every step.

[Reaction sequence 1]
Step 1: beta-D-Glucose 6-phosphate => D-Glucono-1,5-lactone 6-phosphate. beta-D-Glucose 6-phosphate + NADP+ <=> D-Glucono-1,5-lactone 6-phosphate + NADPH + H+ (R02736, EC 1.1.1.363, 1.1.1.49). Catalysed by glucose-6-phosphate 1-dehydrogenase: zwf (BN424_2064). Alternatively: beta-D-Glucose 6-phosphate + NAD+ <=> D-Glucono-1,5-lactone 6-phosphate + NADH + H+ (R10907, EC 1.1.1.363). Catalysed by glucose-6-phosphate 1-dehydrogenase: zwf.
Step 2: D-Glucono-1,5-lactone 6-phosphate => 6-Phospho-D-gluconate. D-Glucono-1,5-lactone 6-phosphate + H2O <=> 6-Phospho-D-gluconate (R02035, EC 3.1.1.31). Catalysed by 6-phosphogluconolactonase: ywcC (BN424_759).
Step 3: 6-Phospho-D-gluconate => D-Ribulose 5-phosphate. 6-Phospho-D-gluconate + NADP+ <=> D-Ribulose 5-phosphate + CO2 + NADPH + H+ (R01528, EC 1.1.1.44). Catalysed by 6-phosphogluconate dehydrogenase: gnd (BN424_2179), gnd (BN424_555). Alternatively: 6-Phospho-D-gluconate + NAD+ <=> D-Ribulose 5-phosphate + CO2 + NADH + H+ (R10221, EC 1.1.1.343). Catalysed by 6-phosphogluconate dehydrogenase: gnd.
Step 4: D-Ribulose 5-phosphate <=> D-Xylulose 5-phosphate (R01529, EC 5.1.3.1). Catalysed by ribulose-phosphate 3-epimerase: rpe (BN424_1463).
Step 5: From the product of step 3: D-Ribulose 5-phosphate <=> D-Ribose 5-phosphate. D-Ribose 5-phosphate <=> D-Ribulose 5-phosphate (R01056, EC 5.3.1.6). Catalysed by ribose 5-phosphate isomerase A: rpiA (BN424_564).
Step 6: D-Ribose 5-phosphate + D-Xylulose 5-phosphate <=> Sedoheptulose 7-phosphate + D-Glyceraldehyde 3-phosphate. Sedoheptulose 7-phosphate + D-Glyceraldehyde 3-phosphate <=> D-Ribose 5-phosphate + D-Xylulose 5-phosphate (R01641, EC 2.2.1.1). Catalysed by transketolase: tkt (BN424_1949).
Step 7: Sedoheptulose 7-phosphate + D-Glyceraldehyde 3-phosphate <=> D-Erythrose 4-phosphate + D-Fructose 6-phosphate (R08575, EC 2.2.1.2). Catalysed by transaldolase: tal2 (BN424_242).
Step 8: D-Erythrose 4-phosphate + D-Xylulose 5-phosphate <=> D-Fructose 6-phosphate + D-Glyceraldehyde 3-phosphate. D-Fructose 6-phosphate + D-Glyceraldehyde 3-phosphate <=> D-Erythrose 4-phosphate + D-Xylulose 5-phosphate (R01067, EC 2.2.1.1). Catalysed by transketolase: tkt.
Step 9: D-Fructose 6-phosphate <=> alpha-D-Glucose 6-phosphate. alpha-D-Glucose 6-phosphate <=> D-Fructose 6-phosphate (R13199, EC 5.3.1.9). Catalysed by glucose-6-phosphate isomerase: pgi (BN424_1028).
Step 10: alpha-D-Glucose 6-phosphate <=> beta-D-Glucose 6-phosphate (R02739, EC 5.3.1.9). Catalysed by glucose-6-phosphate isomerase: pgi.

[Reaction sequence 2]
Step 1: alpha-D-Glucose => alpha-D-Glucose 6-phosphate. ATP + alpha-D-Glucose <=> ADP + alpha-D-Glucose 6-phosphate (R01786, EC 2.7.1.2). Catalysed by glucokinase: glk (BN424_2047).
Step 2: alpha-D-Glucose 6-phosphate <=> D-Fructose 6-phosphate. Reaction R13199 (pgi), as in step 9 of reaction sequence 1.
Step 3: D-Fructose 6-phosphate => D-Fructose 1,6-bisphosphate. ATP + D-Fructose 6-phosphate <=> ADP + D-Fructose 1,6-bisphosphate (R00756, EC 2.7.1.11). Catalysed by 6-phosphofructokinase 1: pfkA (BN424_1516).
Step 4: D-Fructose 1,6-bisphosphate <=> Glycerone phosphate + D-Glyceraldehyde 3-phosphate (R01068, EC 4.1.2.13). Catalysed by fructose-bisphosphate aldolase, class II: fba (BN424_184).
Step 5: Glycerone phosphate <=> D-Glyceraldehyde 3-phosphate. D-Glyceraldehyde 3-phosphate <=> Glycerone phosphate (R01015, EC 5.3.1.1). Catalysed by triosephosphate isomerase (TIM): tpiA (BN424_2691).
Step 6: D-Glyceraldehyde 3-phosphate <=> 3-Phospho-D-glyceroyl phosphate. D-Glyceraldehyde 3-phosphate + Orthophosphate + NAD+ <=> 3-Phospho-D-glyceroyl phosphate + NADH + H+ (R01061, EC 1.2.1.12). Catalysed by glyceraldehyde 3-phosphate dehydrogenase (phosphorylating): gap (BN424_2693).
Step 7: 3-Phospho-D-glyceroyl phosphate <=> 3-Phospho-D-glycerate. ATP + 3-Phospho-D-glycerate <=> ADP + 3-Phospho-D-glyceroyl phosphate (R01512, EC 2.7.2.3). Catalysed by phosphoglycerate kinase: pgk (BN424_2692).
Step 8: 3-Phospho-D-glycerate <=> 2-Phospho-D-glycerate. 2-Phospho-D-glycerate <=> 3-Phospho-D-glycerate (R01518, EC 5.4.2.11, 5.4.2.12). Catalysed by 2,3-bisphosphoglycerate-dependent phosphoglycerate mutase: gpmA (BN424_2945), glpQ (BN424_3117); 2,3-bisphosphoglycerate-independent phosphoglycerate mutase: gpmI (BN424_2690).
Step 9: 2-Phospho-D-glycerate <=> Phosphoenolpyruvate. 2-Phospho-D-glycerate <=> Phosphoenolpyruvate + H2O (R00658, EC 4.2.1.11). Catalysed by enolase 1/2/3: eno (BN424_2689).
Step 10: Phosphoenolpyruvate => Pyruvate. ATP + Pyruvate <=> ADP + Phosphoenolpyruvate (R00200, EC 2.7.1.40). Catalysed by pyruvate kinase: pyk (BN424_1517).

[Reaction sequence 3]
Step 1: Oxaloacetate + Acetyl-CoA <=> Citrate. Citrate + CoA <=> Acetyl-CoA + H2O + Oxaloacetate (R00351, EC 2.3.3.5). Catalysed by 2-methylcitrate synthase: citZ (BN424_1376), gltA2 (BN424_1709).
Step 2: Citrate => Isocitrate. Citrate <=> cis-Aconitate + H2O (R01325, EC 4.2.1.3). Catalysed by aconitate hydratase A / 2-methylisocitrate dehydratase: acnA (BN424_1375). Then: Isocitrate <=> cis-Aconitate + H2O (R01900, EC 4.2.1.3). Catalysed by aconitate hydratase A / 2-methylisocitrate dehydratase: acnA. Alternatively: Citrate <=> Isocitrate (R01324, EC 4.2.1.3). Catalysed by aconitate hydratase A / 2-methylisocitrate dehydratase: acnA.
Step 3: Isocitrate => 2-Oxoglutarate. Isocitrate + NADP+ <=> Oxalosuccinate + NADPH + H+ (R01899, EC 1.1.1.42). Catalysed by isocitrate dehydrogenase: icd (BN424_1377). Then: Oxalosuccinate <=> 2-Oxoglutarate + CO2 (R00268, EC 1.1.1.42). Catalysed by isocitrate dehydrogenase: icd. Alternatively: Isocitrate + NADP+ <=> 2-Oxoglutarate + CO2 + NADPH + H+ (R00267, EC 1.1.1.42). Catalysed by isocitrate dehydrogenase: icd.

[Reaction sequence 4]
Step 1: Pyruvate + Thiamin diphosphate => 2-(alpha-Hydroxyethyl)thiamine diphosphate. Pyruvate + Thiamin diphosphate <=> 2-(alpha-Hydroxyethyl)thiamine diphosphate + CO2 (R00014, EC 1.2.4.1). Catalysed by pyruvate dehydrogenase E1 component subunit alpha: pdhA (BN424_1367); pyruvate dehydrogenase E1 component subunit beta: pdhB (BN424_1368).
Step 2: 2-(alpha-Hydroxyethyl)thiamine diphosphate + Enzyme N6-(lipoyl)lysine <=> [Dihydrolipoyllysine-residue acetyltransferase] S-acetyldihydrolipoyllysine + Thiamin diphosphate (R03270, EC 1.2.4.1). Catalysed by pyruvate dehydrogenase E1 component subunit alpha: pdhA; pyruvate dehydrogenase E1 component subunit beta: pdhB.
Step 3: [Dihydrolipoyllysine-residue acetyltransferase] S-acetyldihydrolipoyllysine => Acetyl-CoA + Enzyme N6-(dihydrolipoyl)lysine. Acetyl-CoA + Enzyme N6-(dihydrolipoyl)lysine <=> CoA + [Dihydrolipoyllysine-residue acetyltransferase] S-acetyldihydrolipoyllysine (R02569, EC 2.3.1.12). Catalysed by pyruvate dehydrogenase E2 component (dihydrolipoyllysine-residue acetyltransferase): pdhC (BN424_1369).
  Alternative to steps 1-3: Pyruvate => Acetyl-CoA. Pyruvate + CoA + NAD+ <=> Acetyl-CoA + CO2 + NADH + H+ (R00209, EC 1.2.1.104). Catalysed by pyruvate dehydrogenase E1 component subunit alpha: pdhA; pyruvate dehydrogenase E1 component subunit beta: pdhB; dihydrolipoyl dehydrogenase: lpdA (BN424_1370); pyruvate dehydrogenase E2 component (dihydrolipoyllysine-residue acetyltransferase): pdhC. Alternatively: 2 Reduced ferredoxin + Acetyl-CoA + CO2 + 2 H+ <=> 2 Oxidized ferredoxin + Pyruvate + CoA (R01196, EC 1.2.7.1). Catalysed by pyruvate-ferredoxin/flavodoxin oxidoreductase: nifJ (BN424_3081). Alternatively: Pyruvate + CoA + Oxidized flavodoxin <=> Acetyl-CoA + CO2 + Reduced flavodoxin (R10866, EC 1.2.8.1). Catalysed by pyruvate-ferredoxin/flavodoxin oxidoreductase: nifJ.
Step 4: Enzyme N6-(dihydrolipoyl)lysine => Enzyme N6-(lipoyl)lysine. Enzyme N6-(dihydrolipoyl)lysine + NAD+ <=> Enzyme N6-(lipoyl)lysine + NADH + H+ (R07618, EC 1.8.1.4). Catalysed by dihydrolipoyl dehydrogenase: lpdA.

[Reaction sequence 5]
Step 1: L-Serine => O-Acetyl-L-serine. L-Serine + Acetyl-CoA <=> O-Acetyl-L-serine + CoA (R00586, EC 2.3.1.30). Catalysed by serine O-acetyltransferase: cysE (BN424_3485).
Step 2: O-Acetyl-L-serine + Hydrogen sulfide => L-Cysteine. O-Acetyl-L-serine + Hydrogen sulfide <=> L-Cysteine + Acetate (R00897, EC 2.5.1.47). Catalysed by cysteine synthase: cysK (BN424_474), mccA (BN424_58).

[Reaction sequence 6]
Step 1: Acetyl-CoA <=> Acetyl phosphate. Acetyl-CoA + Orthophosphate <=> CoA + Acetyl phosphate (R00230, EC 2.3.1.8). Catalysed by phosphate acetyltransferase: pta (BN424_559).
Step 2: Acetyl phosphate <=> Acetate. ATP + Acetate <=> ADP + Acetyl phosphate (R00315, EC 2.7.2.1). Catalysed by acetate kinase: ackA (BN424_1308).

[Reaction sequence 7 (genes listed for only part of it)]
Step 1: 3-Phospho-D-glycerate => 3-Phosphonooxypyruvate. 3-Phospho-D-glycerate + NAD+ <=> 3-Phosphonooxypyruvate + NADH + H+ (R01513, EC 1.1.1.95). Catalysed by D-3-phosphoglycerate dehydrogenase / 2-oxoglutarate reductase: pdxB (BN424_870).
Step 2: 3-Phosphonooxypyruvate => O-Phospho-L-serine. O-Phospho-L-serine + 2-Oxoglutarate <=> 3-Phosphonooxypyruvate + L-Glutamate (R04173, EC 2.6.1.52). Catalysed by phosphoserine aminotransferase: serC (BN424_869).
Step 3: O-Phospho-L-serine => L-Serine. Reaction R00582. No gene is listed for this step.

[Further reactions]
  Acetyl-CoA => Malonyl-CoA. ATP + Acetyl-CoA + HCO3- <=> ADP + Orthophosphate + Malonyl-CoA (R00742, EC 6.4.1.2). Catalysed by acetyl-CoA carboxylase, biotin carboxylase subunit: accC (BN424_2017); acetyl-CoA carboxylase carboxyl transferase subunit alpha: accA (BN424_2015); acetyl-CoA carboxylase carboxyl transferase subunit beta: accD (BN424_2016); acetyl-CoA carboxylase biotin carboxyl carrier protein: accB (BN424_2019).
  Fumarate <=> (S)-Malate. (S)-Malate <=> Fumarate + H2O (R01082, EC 4.2.1.2). Catalysed by fumarate hydratase, class II: fumC (BN424_1075).
  Acetoacetyl-CoA <=> Acetyl-CoA. 2 Acetyl-CoA <=> CoA + Acetoacetyl-CoA (R00238, EC 2.3.1.9). Catalysed by acetyl-CoA C-acetyltransferase: thiL (BN424_3179).
  (R)-3-Hydroxybutanoyl-CoA <=> Crotonoyl-CoA. (R)-3-Hydroxybutanoyl-CoA <=> Crotonoyl-CoA + H2O (R03027, EC 4.2.1.55). Catalysed by 3-hydroxybutyryl-CoA dehydratase: maoC (BN424_1140).
  D-Erythrose 4-phosphate + Glycerone phosphate => Sedoheptulose 1,7-bisphosphate. Sedoheptulose 1,7-bisphosphate <=> Glycerone phosphate + D-Erythrose 4-phosphate (R01829, EC 4.1.2.13). Catalysed by fructose-bisphosphate aldolase, class II: fba.
  Pyruvate => Oxaloacetate. ATP + Pyruvate + HCO3- <=> ADP + Orthophosphate + Oxaloacetate (R00344, EC 6.4.1.1). Catalysed by pyruvate carboxylase: pyc (BN424_1383).
  Hydrogen peroxide => Oxygen. 2 Hydrogen peroxide <=> Oxygen + 2 H2O (R00009, EC 1.11.1.6). Catalysed by catalase: katA (BN424_3175).
  Glycine => L-Serine. 5,10-Methylenetetrahydrofolate + Glycine + H2O <=> Tetrahydrofolate + L-Serine (R00945, EC 2.1.2.1). Catalysed by glycine hydroxymethyltransferase: glyA (BN424_785).
  Glycine => Ammonia. Glycine + Tetrahydrofolate + NAD+ <=> 5,10-Methylenetetrahydrofolate + Ammonia + CO2 + NADH + H+ (R01221, EC 1.4.1.27). Catalysed by dihydrolipoyl dehydrogenase: lpdA; glycine cleavage system H protein: gcvH (BN424_951).
  (S)-Malate <=> Pyruvate. (S)-Malate + NAD+ <=> Pyruvate + CO2 + NADH + H+ (R00214, EC 1.1.1.38). Catalysed by malate dehydrogenase (oxaloacetate-decarboxylating): BN424_32.
  Formate + Tetrahydrofolate => 10-Formyltetrahydrofolate. Tetrahydrofolate + Formate + ATP <=> ADP + Orthophosphate + 10-Formyltetrahydrofolate (R00943, EC 6.3.4.3). Catalysed by formate--tetrahydrofolate ligase: fhs (BN424_1577).
  10-Formyltetrahydrofolate => 5,10-Methenyltetrahydrofolate. 5,10-Methenyltetrahydrofolate + H2O <=> 10-Formyltetrahydrofolate + H+ (R01655, EC 3.5.4.9). Catalysed by methylenetetrahydrofolate dehydrogenase (NADP+) / methenyltetrahydrofolate cyclohydrolase: folD (BN424_2193).
  5,10-Methenyltetrahydrofolate => 5,10-Methylenetetrahydrofolate. 5,10-Methylenetetrahydrofolate + NADP+ <=> 5,10-Methenyltetrahydrofolate + NADPH (R01220, EC 1.5.1.5). Catalysed by methylenetetrahydrofolate dehydrogenase (NADP+) / methenyltetrahydrofolate cyclohydrolase: folD.
  3-Oxopropanoate => Acetyl-CoA. 3-Oxopropanoate + CoA + NAD+ <=> Acetyl-CoA + CO2 + NADH + H+ (R00705, EC 1.2.1.18, 1.2.1.27). Catalysed by malonate-semialdehyde dehydrogenase (acetylating) / methylmalonate-semialdehyde dehydrogenase: mmsA (BN424_2370).
  3-Oxopropanoate => Acetyl-CoA. 3-Oxopropanoate + CoA + NADP+ <=> Acetyl-CoA + CO2 + NADPH + H+ (R00706, EC 1.2.1.18). Catalysed by malonate-semialdehyde dehydrogenase (acetylating) / methylmalonate-semialdehyde dehydrogenase: mmsA.
  2-Dehydro-3-deoxy-D-gluconate => 2-Dehydro-3-deoxy-6-phospho-D-gluconate. ATP + 2-Dehydro-3-deoxy-D-gluconate <=> ADP + 2-Dehydro-3-deoxy-6-phospho-D-gluconate (R01541, EC 2.7.1.45). Catalysed by 2-dehydro-3-deoxygluconokinase: BN424_2996.
  Dihydrolipoylprotein => Lipoylprotein. Dihydrolipoylprotein + NAD+ <=> Lipoylprotein + NADH + H+ (R03815, EC 1.8.1.4). Catalysed by dihydrolipoyl dehydrogenase: lpdA.
  D-Ribose 5-phosphate <=> 5-Phospho-alpha-D-ribose 1-diphosphate. ATP + D-Ribose 5-phosphate <=> AMP + 5-Phospho-alpha-D-ribose 1-diphosphate (R01049, EC 2.7.6.1). Catalysed by ribose-phosphate pyrophosphokinase: prs2 (BN424_181), prs (BN424_453).
  (Z)-But-2-ene-1,2,3-tricarboxylate <=> (2S,3R)-3-Hydroxybutane-1,2,3-tricarboxylate. (2S,3R)-3-Hydroxybutane-1,2,3-tricarboxylate <=> (Z)-But-2-ene-1,2,3-tricarboxylate + H2O (R04425, EC 4.2.1.99). Catalysed by aconitate hydratase A / 2-methylisocitrate dehydratase: acnA.
  2-Oxoglutarate => Succinyl-CoA. 2-Oxoglutarate + CoA + NAD+ <=> Succinyl-CoA + CO2 + NADH + H+ (R08549, EC 1.2.1.105). Catalysed by dihydrolipoyl dehydrogenase: lpdA.
  alpha-D-Glucose 6-phosphate <=> beta-D-Fructose 6-phosphate (R02740, EC 5.3.1.9). Catalysed by glucose-6-phosphate isomerase: pgi.
  L-Serine => Ammonia + Pyruvate. L-Serine <=> Pyruvate + Ammonia (R00220, EC 4.3.1.17, 4.3.1.19). Catalysed by L-serine dehydratase: sdaAB (BN424_1468), sdaAA (BN424_1469); threonine dehydratase: ilvA (BN424_3600).
  Ammonia => Carbamoyl phosphate. ATP + Ammonia + HCO3- <=> ADP + Carbamoyl phosphate + H2O (R00150, EC 2.7.2.2). Catalysed by carbamate kinase: arcC (BN424_1725), arcC (BN424_276).
  D-Gluconic acid => 6-Phospho-D-gluconate. ATP + D-Gluconic acid <=> ADP + 6-Phospho-D-gluconate (R01737, EC 2.7.1.12). Catalysed by gluconokinase: gntK (BN424_556).
  Formaldehyde => Formate. S-Formylglutathione + H2O <=> Formate + Glutathione (R00527, EC 3.1.2.12). Catalysed by S-formylglutathione hydrolase: fghA (BN424_367).
  Formaldehyde => Formate. S-(Hydroxymethyl)glutathione + NAD+ <=> S-Formylglutathione + NADH + H+ (R06983, EC 1.1.1.284). Catalysed by S-(hydroxymethyl)glutathione dehydrogenase / alcohol dehydrogenase: adhC (BN424_366).

This pathway is Carbon metabolism - Carnobacterium maltaromaticum.
KEGG pathway cml01200
Class: Pathway map

Carbon metabolism is the most basic aspect of life. This map presents an overall view of central carbon metabolism, where the number of carbons is shown for each compound denoted by a circle, excluding a cofactor (CoA, CoM, THF, or THMPT) that is replaced by an asterisk. The map contains carbon utilization pathways of glycolysis (map00010), pentose phosphate pathway (map00030), and citrate cycle (map00020), and six known carbon fixation pathways (map00710 and map00720) as well as some pathways of methane metabolism (map00680). The six carbon fixation pathways are: (1) reductive pentose phosphate cycle (Calvin cycle) in plants and cyanobacteria that perform oxygenic photosynthesis, (2) reductive citrate cycle in photosynthetic green sulfur bacteria and some chemolithoautotrophs, (3) 3-hydroxypropionate bi-cycle in photosynthetic green nonsulfur bacteria, two variants of 4-hydroxybutyrate pathways in Crenarchaeota called (4) hydroxypropionate-hydroxybutyrate cycle and (5) dicarboxylate-hydroxybutyrate cycle, and (6) reductive acetyl-CoA pathway in methanogenic bacteria.

[Modules complete in this genome]
  Cysteine biosynthesis, serine => cysteine (M00021)
  Citrate cycle, first carbon oxidation, oxaloacetate => 2-oxoglutarate (M00010)
  Glycolysis, core module involving three-carbon compounds (M00002)
  Pentose phosphate pathway (Pentose phosphate cycle) (M00004)
  PRPP biosynthesis, ribose-5P => PRPP (M00005)
  Pentose phosphate pathway, oxidative phase, glucose-6P => ribulose-5P (M00006)
  Glycolysis (Embden-Meyerhof pathway), glucose => pyruvate (M00001)
  Pentose phosphate pathway, non-oxidative phase, fructose-6P => ribose-5P (M00007)
  Phosphate acetyltransferase-acetate kinase pathway, acetyl-CoA => acetate (M00579)
  Pyruvate oxidation, pyruvate => acetyl-CoA (M00307)
